A KEGG organism pathway
Organism: Alteromonas mediterranea DE (Prokaryotes > Bacteria > other Gammaproteobacteria > Alteromonas)
Genes are placed on KEGG's reference pathway by orthology. The organism may not use every step.
Only part of this genome's gene assignments is listed here.

## Reaction sequence 1 (genes listed for only part of it)
1. beta-D-Glucose 6-phosphate => D-Glucono-1,5-lactone 6-phosphate. Reaction R02736.
2. D-Glucono-1,5-lactone 6-phosphate => 6-Phospho-D-gluconate. D-Glucono-1,5-lactone 6-phosphate + H2O <=> 6-Phospho-D-gluconate (R02035, EC 3.1.1.31). Catalysed by 6-phosphogluconolactonase: MADE_1011700.
3. 6-Phospho-D-gluconate => 2-Dehydro-3-deoxy-6-phospho-D-gluconate. Reaction R02036.
4. 2-Dehydro-3-deoxy-6-phospho-D-gluconate <=> D-Glyceraldehyde 3-phosphate + Pyruvate (R05605, EC 4.1.2.14). Catalysed by 2-dehydro-3-deoxyphosphogluconate aldolase / (4S)-4-hydroxy-2-oxoglutarate aldolase: MADE_1011685, MADE_1016460.

## Further reactions
- D-Ribose 5-phosphate + D-Xylulose 5-phosphate <=> Sedoheptulose 7-phosphate + D-Glyceraldehyde 3-phosphate. Sedoheptulose 7-phosphate + D-Glyceraldehyde 3-phosphate <=> D-Ribose 5-phosphate + D-Xylulose 5-phosphate (R01641, EC 2.2.1.1). Catalysed by transketolase: MADE_1004345.
- D-Erythrose 4-phosphate + D-Xylulose 5-phosphate <=> D-Fructose 6-phosphate + D-Glyceraldehyde 3-phosphate. D-Fructose 6-phosphate + D-Glyceraldehyde 3-phosphate <=> D-Erythrose 4-phosphate + D-Xylulose 5-phosphate (R01067, EC 2.2.1.1). Catalysed by transketolase: MADE_1004345.
- D-Fructose 1,6-bisphosphate <=> D-Glyceraldehyde 3-phosphate. D-Fructose 1,6-bisphosphate <=> Glycerone phosphate + D-Glyceraldehyde 3-phosphate (R01068, EC 4.1.2.13). Catalysed by fructose-bisphosphate aldolase, class I: MADE_1004360.
- 2-Dehydro-3-deoxy-D-gluconate => 2-Dehydro-3-deoxy-6-phospho-D-gluconate. ATP + 2-Dehydro-3-deoxy-D-gluconate <=> ADP + 2-Dehydro-3-deoxy-6-phospho-D-gluconate (R01541, EC 2.7.1.45). Catalysed by 2-dehydro-3-deoxygluconokinase: MADE_1016570.
- D-Fructose 1,6-bisphosphate => D-Fructose 6-phosphate. D-Fructose 1,6-bisphosphate + H2O <=> D-Fructose 6-phosphate + Orthophosphate (R00762, EC 3.1.3.11). Catalysed by fructose-1,6-bisphosphatase I: MADE_1001055.
- D-Glycerate => 2-Phospho-D-glycerate. D-Glycerate + ATP <=> 2-Phospho-D-glycerate + ADP (R08572, EC 2.7.1.165). Catalysed by glycerate 2-kinase: MADE_000001022625.
- D-Ribose <=> D-Ribose 5-phosphate. ATP + D-Ribose <=> ADP + D-Ribose 5-phosphate (R01051, EC 2.7.1.15). Catalysed by ribokinase: MADE_1014890.
- alpha-D-Ribose 1-phosphate <=> D-Ribose 5-phosphate (R01057, EC 5.4.2.2). Catalysed by phosphoglucomutase: MADE_1007745.
- Deoxyribose <=> 2-Deoxy-D-ribose 5-phosphate. 2-Deoxy-D-ribose 5-phosphate + ADP <=> Deoxyribose + ATP (R02750, EC 2.7.1.15). Catalysed by ribokinase: MADE_1014890.

The pathway described above: Pentose phosphate pathway - Alteromonas mediterranea DE
KEGG pathway amc00030
Class: Metabolism > Carbohydrate metabolism

The pentose phosphate pathway is a process of glucose turnover that produces NADPH as reducing equivalents and pentoses as essential parts of nucleotides. There are two different phases in the pathway. One is irreversible oxidative phase in which glucose-6P is converted to ribulose-5P by oxidative decarboxylation, and NADPH is generated. The other is reversible non-oxidative phase in which phosphorylated sugars are interconverted to generate xylulose-5P, ribulose-5P, and ribose-5P. Phosphoribosyl pyrophosphate (PRPP) formed from ribose-5P is an activated compound used in the biosynthesis of histidine and purine/pyrimidine nucleotides. This pathway map also shows the Entner-Doudoroff pathway where 6-P-gluconate is dehydrated and then cleaved into pyruvate and glyceraldehyde-3P.

## Modules complete in this genome
- Pentose phosphate pathway, non-oxidative phase, fructose-6P => ribose-5P (M00007)
- Entner-Doudoroff pathway, glucose-6P => glyceraldehyde-3P + pyruvate (M00008)
